One subsystem of Arnold2014_WT_cold_Loopless_Cyclic (HAHerrmann/FluxSamplingCol0Fum2), a genome-scale metabolic model of Arabidopsis thaliana: 124 reactions.

1. SO4 diffusion
   Sulfate [cytosol] ⇌ Sulfate [chloroplast]

2. NO2 transporter
   Nitrite [cytosol] → Nitrite [chloroplast]

3. Nucleotide transporter
   Adenosine diphosphate [chloroplast] + Adenosine triphosphate [cytosol] + Orthophosphate [chloroplast] → Adenosine triphosphate [chloroplast] + Orthophosphate [cytosol] + Adenosine diphosphate [cytosol]

4. ADP/ATP carrier
   Adenosine triphosphate [mitochondrion] + Orthophosphate [cytosol] + Adenosine diphosphate [cytosol] → Orthophosphate [mitochondrion] + Adenosine diphosphate [mitochondrion] + Adenosine triphosphate [cytosol]

5. Brittle1 protein transporter
   Adenosine 5-phosphate [chloroplast] → Adenosine 5-phosphate [cytosol] Closed in the default model.

6. NAD transporter
   Nicotinamide adenine dinucleotide [cytosol] + Adenosine 5-phosphate [chloroplast] ⇌ Nicotinamide adenine dinucleotide [chloroplast] + Adenosine 5-phosphate [cytosol]

7. Brittle1 protein transporter
   Adenosine diphosphate [chloroplast] → Adenosine diphosphate [cytosol] Closed in the default model.

8. Brittle1 protein transporter
   Adenosine triphosphate [chloroplast] → Adenosine triphosphate [cytosol] Closed in the default model.

9. NAD transporter
   Nicotinamide adenine dinucleotide [cytosol] + Adenosine diphosphate [chloroplast] ⇌ Adenosine diphosphate [cytosol] + Nicotinamide adenine dinucleotide [chloroplast]

10. TP/Pi translocator
   Orthophosphate [cytosol] + 3-Phosphoglycerate [chloroplast] → 3-Phosphoglycerate [cytosol] + Orthophosphate [chloroplast]

11. TP/Pi translocator
   Glyceraldehyde 3-phosphate [chloroplast] + Orthophosphate [cytosol] → Orthophosphate [chloroplast] + Glyceraldehyde 3-phosphate [cytosol]

12. TP/Pi translocator
   Dihydroxyacetone phosphate [chloroplast] + Orthophosphate [cytosol] → Dihydroxyacetone phosphate [cytosol] + Orthophosphate [chloroplast] Closed in the default model.

13. PEP/Pi translocator
   Phosphoenolpyruvate [cytosol] + Orthophosphate [chloroplast] → Phosphoenolpyruvate [chloroplast] + Orthophosphate [cytosol] Closed in the default model.

14. GCA/GCEA shuffle
   Glycolate [chloroplast] → Glycolate [cytosol]

15. GCA diffusion
   Glycolate [cytosol] ⇌ Glycolate [peroxisome]

16. GCA/GCEA shuffle
   Glycerate [cytosol] → Glycerate [chloroplast] Closed in the default model.

17. G6P exporter
   Glucose 6-phosphate [cytosol] + Orthophosphate [chloroplast] ⇌ Glucose 6-phosphate [chloroplast] + Orthophosphate [cytosol]

18. Glc transporter
   Glucose [chloroplast] → Glucose [cytosol] Closed in the default model.

19. Mas exporter
   Maltose [chloroplast] → Maltose [cytosol] Closed in the default model.

20. Polyol transporter 5
   Ribose [cytosol] → Ribose [chloroplast]

21. Dicarboxylate carrier
   Succinate [cytosol] + Orthophosphate [mitochondrion] → Succinate [mitochondrion] + Orthophosphate [cytosol] Closed in the default model.

22. Di-/ri-carboxylate carrier
   alpha-Ketoglutarate, 2-Oxoglutarate [cytosol] + Citrate [mitochondrion] → alpha-Ketoglutarate, 2-Oxoglutarate [mitochondrion] + Citrate [cytosol] Closed in the default model.

23. Di-/ri-carboxylate carrier
   Citrate [mitochondrion] + Malate [cytosol] ⇌ Malate [mitochondrion] + Citrate [cytosol]

24. Di-/ri-carboxylate carrier
   cis-Aconitate [mitochondrion] + Malate [cytosol] ⇌ Malate [mitochondrion] + cis-Aconitate [cytosol]

25. Di-/ri-carboxylate carrier
   alpha-Ketoglutarate, 2-Oxoglutarate [cytosol] + Isocitrate [mitochondrion] → alpha-Ketoglutarate, 2-Oxoglutarate [mitochondrion] + Isocitrate [cytosol] Closed in the default model.

26. Di-/ri-carboxylate carrier
   alpha-Ketoglutarate, 2-Oxoglutarate [cytosol] + cis-Aconitate [mitochondrion] → alpha-Ketoglutarate, 2-Oxoglutarate [mitochondrion] + cis-Aconitate [cytosol] Closed in the default model.

27. Di-/ri-carboxylate carrier
   Citrate [mitochondrion] + Oxaloacetate [cytosol] → Citrate [cytosol] + Oxaloacetate [mitochondrion] Closed in the default model.

28. Di-/ri-carboxylate carrier
   Isocitrate [mitochondrion] + Oxaloacetate [cytosol] → Oxaloacetate [mitochondrion] + Isocitrate [cytosol] Closed in the default model.

29. Di-/ri-carboxylate carrier
   cis-Aconitate [mitochondrion] + Oxaloacetate [cytosol] → cis-Aconitate [cytosol] + Oxaloacetate [mitochondrion] Closed in the default model.

30. Di-/ri-carboxylate carrier
   Succinate [cytosol] + Citrate [mitochondrion] → Succinate [mitochondrion] + Citrate [cytosol] Closed in the default model.

31. Di-/ri-carboxylate carrier
   Succinate [cytosol] + Isocitrate [mitochondrion] → Succinate [mitochondrion] + Isocitrate [cytosol] Closed in the default model.

32. Di-/ri-carboxylate carrier
   Succinate [cytosol] + cis-Aconitate [mitochondrion] → Succinate [mitochondrion] + cis-Aconitate [cytosol] Closed in the default model.

33. SCA/Fum carrier
   Succinate [cytosol] + Fumarate [mitochondrion] → Succinate [mitochondrion] + Fumarate [cytosol] Closed in the default model.

34. B0,+-type amino acid transporter 1
   GABA, 4-Aminobutyrate [cytosol] → GABA, 4-Aminobutyrate [mitochondrion] Closed in the default model.

35. Pro uniporter
   Proline [cytosol] → Proline [mitochondrion]

36. P5C exporter
   1-Pyrroline-5-carboxylate [chloroplast] → 1-Pyrroline-5-carboxylate [cytosol]

37. P5C exporter
   1-Pyrroline-5-carboxylate [mitochondrion] → 1-Pyrroline-5-carboxylate [cytosol] Closed in the default model.

38. Fum exporter
   Fumarate [chloroplast] → Fumarate [cytosol]

39. H-Cys exporter
   Homocysteine [chloroplast] → Homocysteine [cytosol]

40. orO exporter
   Orotate [mitochondrion] → Orotate [cytosol]

41. DHO shuffle
   Dihydroorotate [chloroplast] → Dihydroorotate [cytosol] Closed in the default model.

42. DHO shuffle
   Dihydroorotate [cytosol] → Dihydroorotate [mitochondrion]

43. O2 diffusion
   O2, oxygen [cytosol] ⇌ O2, oxygen [chloroplast]

44. O2 diffusion
   O2, oxygen [cytosol] ⇌ O2, oxygen [mitochondrion]

45. O2 diffusion
   O2, oxygen [cytosol] ⇌ O2, oxygen [peroxisome]

46. CO2 diffusion
   CO2, carbon dioxide [cytosol] ⇌ CO2, carbon dioxide [chloroplast]

47. CO2 diffusion
   CO2, carbon dioxide [cytosol] → CO2, carbon dioxide [mitochondrion] Closed in the default model.

48. H2O diffusion
   H2O, water [cytosol] ⇌ H2O, water [chloroplast]

49. H2O diffusion
   H2O, water [cytosol] ⇌ H2O, water [mitochondrion]

50. H2O diffusion
   H2O, water [cytosol] ⇌ H2O, water [peroxisome]

51. Proton diffusion
   H+, proton [cytosol] → H+, proton [peroxisome] Closed in the default model.

52. NH4 diffusion
   Ammonia [cytosol] ⇌ Ammonia [chloroplast]

53. NH4 diffusion
   Ammonia [cytosol] ⇌ Ammonia [mitochondrion]

54. H2S diffusion
   Hydrogen sulfide [cytosol] ⇌ Hydrogen sulfide [chloroplast]

55. H2S diffusion
   Hydrogen sulfide [cytosol] → Hydrogen sulfide [mitochondrion] Closed in the default model.

56. AC diffusion
   Acetate [cytosol] ⇌ Acetate [chloroplast]

57. AC diffusion
   Acetate [cytosol] → Acetate [mitochondrion] Closed in the default model.

58. Pyr diffusion
   Pyruvate [cytosol] → Pyruvate [chloroplast] Closed in the default model.

59. Pyr diffusion
   Pyruvate [cytosol] → Pyruvate [mitochondrion]

60. Pyr diffusion
   Pyruvate [cytosol] ⇌ Pyruvate [peroxisome]

61. GCEA diffusion
   Glycerate [cytosol] → Glycerate [peroxisome] Closed in the default model.

62. OAA diffusion
   Oxaloacetate [cytosol] ⇌ Oxaloacetate [peroxisome]

63. KG diffusion
   alpha-Ketoglutarate, 2-Oxoglutarate [cytosol] ⇌ alpha-Ketoglutarate, 2-Oxoglutarate [peroxisome]

64. Asn diffusion
   Asparagine [cytosol] → Asparagine [peroxisome] + H+, proton [peroxisome] Closed in the default model.

65. Asp diffusion
   Aspartate [cytosol] ⇌ Aspartate [peroxisome]

66. Cys diffusion
   Cysteine [cytosol] → Cysteine [peroxisome] Closed in the default model.

67. Gln diffusion
   Glutamine [cytosol] → Glutamine [peroxisome] + H+, proton [peroxisome] Closed in the default model.

68. Gly diffusion
   Glycine [cytosol] ⇌ Glycine [peroxisome]

69. Met diffusion
   Methionine [cytosol] → Methionine [peroxisome] Closed in the default model.

70. Pro diffusion
   Proline [cytosol] → Proline [peroxisome] Closed in the default model.

71. Ala exporter
   Alanine [chloroplast] → Alanine [cytosol]

72. B0,+-type amino acid transporter 1
   Alanine [cytosol] ⇌ Alanine [mitochondrion]

73. Ala diffusion
   Alanine [cytosol] ⇌ Alanine [peroxisome]

74. Arg exporter
   Arginine [chloroplast] → Arginine [cytosol]

75. B0,+-type amino acid transporter 1
   Arginine [cytosol] ⇌ Arginine [mitochondrion]

76. Basic amino acid carriers
   Histidine [mitochondrion] + Arginine [cytosol] → Arginine [mitochondrion] + Histidine [cytosol] Closed in the default model.

77. His diffusion
   Histidine [cytosol] → Histidine [peroxisome] Closed in the default model.

78. His importer
   Histidine [cytosol] → Histidine [mitochondrion] Closed in the default model.

79. Basic amino acid carriers
   Lysine [mitochondrion] + Arginine [cytosol] → Arginine [mitochondrion] + Lysine [cytosol] Closed in the default model.

80. B0,+-type amino acid transporter 1
   Lysine [cytosol] → Lysine [mitochondrion] Closed in the default model.

81. Lys diffusion
   Lysine [cytosol] → Lysine [peroxisome] Closed in the default model.

82. Arg diffusion
   Arginine [cytosol] → Arginine [peroxisome] Closed in the default model.

83. Asn importer
   Asparagine [cytosol] → H+, proton [chloroplast] + Asparagine [chloroplast] Closed in the default model.

84. PRPP exporter
   5-Phosphoribosyl 1-pyrophosphate [chloroplast] + H+, proton [chloroplast] → 5-Phosphoribosyl 1-pyrophosphate [cytosol] Closed in the default model.

85. Asn importer
   Asparagine [cytosol] → Asparagine [mitochondrion] Closed in the default model.

86. His exporter
   Histidine [chloroplast] → Histidine [cytosol] Closed in the default model.

87. Ile exporter
   Isoleucine [chloroplast] → Isoleucine [cytosol] Closed in the default model.

88. Ile diffusion
   Isoleucine [cytosol] → Isoleucine [peroxisome] Closed in the default model.

89. Ile importer
   Isoleucine [cytosol] → Isoleucine [mitochondrion] Closed in the default model.

90. Leu exporter
   Leucine [chloroplast] → Leucine [cytosol] Closed in the default model.

91. Leu diffusion
   Leucine [cytosol] → Leucine [peroxisome] Closed in the default model.

92. Leu importer
   Leucine [cytosol] → Leucine [mitochondrion] Closed in the default model.

93. Lys exporter
   Lysine [chloroplast] → Lysine [cytosol] Closed in the default model.

94. Met importer
   Methionine [cytosol] → Methionine [chloroplast] Closed in the default model.

95. Met importer
   Methionine [cytosol] → Methionine [mitochondrion] Closed in the default model.

96. Phe exporter
   Phenylalanine [chloroplast] → Phenylalanine [cytosol] Closed in the default model.

97. Phe diffusion
   Phenylalanine [cytosol] → Phenylalanine [peroxisome] Closed in the default model.

98. Phe importer
   Phenylalanine [cytosol] → Phenylalanine [mitochondrion] Closed in the default model.

99. Pro importer
   Proline [cytosol] → Proline [chloroplast] Closed in the default model.

100. Ser exporter
   Serine [chloroplast] → Serine [cytosol]

101. Ser diffusion
   Serine [cytosol] → Serine [peroxisome] Closed in the default model.

102. Ser importer
   Serine [cytosol] → Serine [mitochondrion]

103. Gly/Ser shuffle
   Serine [mitochondrion] + Glycine [cytosol] → Glycine [mitochondrion] + Serine [cytosol]

104. Thr exporter
   Threonine [chloroplast] → Threonine [cytosol]

105. Thr diffusion
   Threonine [cytosol] → Threonine [peroxisome] Closed in the default model.

106. Thr importer
   Threonine [cytosol] → Threonine [mitochondrion] Closed in the default model.

107. Trp exporter
   Tryptophan [chloroplast] → Tryptophan [cytosol] Closed in the default model.

108. Trp diffusion
   Tryptophan [cytosol] → Tryptophan [peroxisome] Closed in the default model.

109. Trp importer
   Tryptophan [cytosol] → Tryptophan [mitochondrion] Closed in the default model.

110. Tyr exporter
   Tyrosine [chloroplast] → Tyrosine [cytosol] Closed in the default model.

111. Tyr diffusion
   Tyrosine [cytosol] → Tyrosine [peroxisome] Closed in the default model.

112. Tyr importer
   Tyrosine [cytosol] → Tyrosine [mitochondrion] Closed in the default model.

113. Val exporter
   Valine [chloroplast] → Valine [cytosol] Closed in the default model.

114. Val diffusion
   Valine [cytosol] → Valine [peroxisome] Closed in the default model.

115. Val importer
   Valine [cytosol] → Valine [mitochondrion] Closed in the default model.

116. Dicarboxylate carrier
   Orthophosphate [mitochondrion] + Malate [cytosol] → Orthophosphate [cytosol] + Malate [mitochondrion] Closed in the default model.

117. Dicarboxylate transporter
   alpha-Ketoglutarate, 2-Oxoglutarate [cytosol] + Malate [chloroplast] → alpha-Ketoglutarate, 2-Oxoglutarate [chloroplast] + Malate [cytosol] Closed in the default model.

118. Dicarboxylate transporter
   Glutamate [chloroplast] + Malate [cytosol] → Malate [chloroplast] + Glutamate [cytosol] Closed in the default model.

119. B0,+-type amino acid transporter 1
   Glutamate [cytosol] → Glutamate [mitochondrion] Closed in the default model.

120. Pro/Glu antiporter
   Proline [cytosol] + Glutamate [mitochondrion] → Glutamate [cytosol] + Proline [mitochondrion]

121. Glu diffusion
   Glutamate [cytosol] ⇌ Glutamate [peroxisome]

122. Glu importer
   Glutamate [cytosol] → Glutamate [chloroplast]

123. Di-/ri-carboxylate carrier
   Isocitrate [mitochondrion] + Malate [cytosol] → Malate [mitochondrion] + Isocitrate [cytosol] Closed in the default model.

124. Mal diffusion
   Malate [cytosol] → Malate [peroxisome] Closed in the default model.

Subsystem: transport